One subsystem of KBase model GCF_000187005.1, a genome-scale metabolic model of Thermus scotoductus SA-01: 7 reactions and 8 genes.
The model file names no subsystems; reactions are grouped by the subsystem or pathway that their identifiers have in BiGG, VMH, KEGG or MetaCyc, so a group may be only a fragment of its pathway.

reaction | equation | compartment | EC | gene rule | PMID
isocitrate glyoxylate-lyase (succinate-forming) | Isocitrate ⇌ Succinate + Glyoxalate | cytosol | 4.1.3.1 | TSC_RS01935 | -
aldehyde dehydrogenase (glyoxylate, NAD) | H2O + NAD + Glyoxalate ⇌ NADH + 2 H+ + Oxalate | cytosol | - | TSC_RS08195 | -
10-Formyltetrahydrofolate amidohydrolase | H2O + 10-Formyltetrahydrofolate → Formate + H+ + Tetrahydrofolate | cytosol | 3.5.1.10 | TSC_RS02545 | -
Formate:NAD+ oxidoreductase | NAD + Formate → NADH + CO2 | cytosol | 1.17.1.9, 1.2.1.2 | TSC_RS04935 or TSC_RS04940 or TSC_RS04955 | -
2-Phosphoglycolate phosphohydrolase | H2O + 2-Phosphoglycolate → Phosphate + Glycolate | cytosol | 3.1.3.18 | TSC_RS02015 | -
Glycolate:oxygen 2-oxidoreductase | O2 + Glycolate → H2O2 + Glyoxalate | cytosol | 1.1.3.15 | TSC_RS02670 | -
hydroxypyruvate carboxy-lyase (glycolaldehyde-forming) | CO2 + Glycolaldehyde → H+ + Hydroxypyruvate | cytosol | 4.1.1.40 | - | -

Genes: TSC_RS01935, TSC_RS08195, TSC_RS02670, TSC_RS02545, TSC_RS04935, TSC_RS04940, TSC_RS04955, TSC_RS02015

Subsystem: Glyoxylate and dicarboxylate metabolism